Organism: Rattus norvegicus
Category: Metabolite Pathway / Metabolic

Description
A triglyceride (TG, triacylglycerol, TAG, or triacylglyceride) is an ester derived from glycerol and three fatty acids. Triglycerides are the main constituents of body fat in humans and other animals, as well as vegetable fat. They are also present in the blood to enable the bidirectional transference of adipose fat and blood glucose from the liver, and are a major component of human skin oils (Wikipedia). De novo biosynthesis of triglycerides is also known as the phosphatidic acid pathway, and it is mainly associated with the liver and adipose tissue. All membrane-localized enzymes are coloured dark green in the image. First, dihydroxyacetone phosphate (or glycerone phosphate) from glycolysis is used by the cytosolic enzyme glycerol-3-phosphate dehydrogenase [NAD(+)] to synthesize sn-glycerol 3-phosphate. Second, the mitochondrial outer membrane enzyme glycerol-3-phosphate acyltransferase esterifies an acyl-group to the sn-1 position of sn-glycerol 3-phosphate to form 1-acyl-sn-glycerol 3-phosphate (lysophosphatidic acid or LPA). The next three steps are localized to the endoplasmic reticulum membrane. The enzyme 1-acyl-sn-glycerol-3-phosphate acyltransferase converts LPA into phosphatidic acid (1,2-diacyl-sn-glycerol 3-phosphate) by esterifying an acyl-group to the sn-2 position of the glycerol backbone. Next, magnesium-dependent phosphatidate phosphatase catalyzes the conversion of phosphatidic acid into diacylglycerol. Last, the enzyme diacylglycerol O-acyltransferase synthesizes triacylglycerol from diacylglycerol and a fatty acyl-CoA.

Steps
1. NADH + Dihydroxyacetone phosphate + Hydrogen Ion => NAD + Glycerol 3-phosphate; catalyst: Glycerol-3-phosphate dehydrogenase [NAD(+)], cytoplasmic (Gpd1l)
2. Palmitoleyl-CoA + Glycerol 3-phosphate => Coenzyme A + LPA(16:1(9Z)/0:0); catalyst: Glycerol-3-phosphate acyltransferase 2, mitochondrial (Gpat2)
3. Transport: LPA(16:1(9Z)/0:0) [Mitochondrial Outer Membrane] => LPA(16:1(9Z)/0:0) [Endoplasmic Reticulum Membrane]
4. LPA(16:1(9Z)/0:0) + Eicosatetraenoyl-CoA => Coenzyme A + PA(16:1(9Z)/20:4(8Z,11Z,14Z,17Z)); catalyst: 1-acylglycerol-3-phosphate O-acyltransferase 1
5. Water + PA(16:1(9Z)/20:4(8Z,11Z,14Z,17Z)) => DG(16:1(9Z)/20:4(8Z,11Z,14Z,17Z)/0:0) + Phosphate; catalyst: Lipin 2
6. Tetracosanoyl-CoA + DG(16:1(9Z)/20:4(8Z,11Z,14Z,17Z)/0:0) => Coenzyme A + TG(16:1(9Z)/20:4(8Z,11Z,14Z,17Z)/24:0); catalyst: Diacylglycerol O-acyltransferase (Dgat1)

Linked pathways
Glycolysis via Dihydroxyacetone phosphate

Proteins
Glycerol-3-phosphate dehydrogenase [NAD(+)] (Gpd1l, D3ZAP9); Glycerol-3-phosphate acyltransferase 2, mitochondrial (Gpat2, D3ZI76); 1-acylglycerol-3-phosphate O-acyltransferase 1; Lipin 2; Diacylglycerol O-acyltransferase 1 (Dgat1, Q9ERM3)

Metabolites
Coenzyme A; DG(16:1(9Z)/20:4(8Z,11Z,14Z,17Z)/0:0); Dihydroxyacetone phosphate; Eicosatetraenoyl-CoA; Glycerol 3-phosphate; Hydrogen Ion; LPA(16:1(9Z)/0:0); NAD; NADH; PA(16:1(9Z)/20:4(8Z,11Z,14Z,17Z)); Palmitoleyl-CoA; Phosphate; TG(16:1(9Z)/20:4(8Z,11Z,14Z,17Z)/24:0); Tetracosanoyl-CoA; Water

References
PMID 15057822, PMID 22673903

Pathway: De Novo Triacylglycerol Biosynthesis TG(16:1(9Z)/20:4(8Z,11Z,14Z,17Z)/24:0) (SMP0089755, PW090775)